C5-Branched dibasic acid metabolism in Thermocrinis albus (strain DSM 14484 / JCM 11386 / HI 11/12)
Subsystem of Path2Models BMID000000140281, a genome-scale metabolic model of Thermocrinis albus (strain DSM 14484 / JCM 11386 / HI 11/12). It holds 3 reactions and 6 genes.
The model assigns no subsystems; reactions are grouped by the KEGG pathway of their KEGG reaction, so a group may be only a fragment of its pathway. Arrows are two-way because the pipeline did not curate directions.

reaction | equation | compartment | EC | gene rule | PMID
MNXR392_i: pyruvate:pyruvate acetaldehydetransferase (decarboxylating) | H(+) + 2 pyruvate <=> CO(2) + 2-acetyllactate | intracellular | 2.2.1.6, 4.1.3.18 | Thal_0953 or Thal_1586 or MetaCyc_GHKY_987_MONOMER | -
MNXR14719_i: (2R,3S)-3-methylmalate:NAD+ oxidoreductase | NADH(2-) + CO(2) + 2-oxobutanoate <=> D-erythro-3-methylmalate(2-) + NAD(+) | intracellular | 1.1.1.85, 1.1.1.n5 | Thal_0592 | -
MNXR3139_i: Itaconate:CoA ligase (ADP-forming) | CoA + itaconate(2-) + ATP <=> itaconyl-CoA(5-) + ADP + phosphate | intracellular | 6.2.1.5 | Thal_1156 or Thal_1461 | -